One subsystem of Community_model_SEED_model (cshenry/fba_tools), a genome-scale metabolic model of an organism or community that the file does not name: 36 reactions and 31 genes.
The model file names no subsystems; reactions are grouped by the subsystem or pathway that their identifiers have in BiGG, VMH, KEGG or MetaCyc, so a group may be only a fragment of its pathway.

1. phosphoenolpyruvate D arabinose 5 phosphate C 1 carboxyvinyltransferase phosphate hydrolysing 2 carboxy 2 oxoethyl forming c1, EC 2.5.1.55, 4.1.2.16
   H2O + Phosphoenolpyruvate + D-Arabinose5-phosphate => Phosphate + 3-Deoxy-D-manno-octulosonate8-phosphate  (cytosol_1)
   Genes: CCESR16_IDBA.bin.002.genome.CDS.737

2. 3 Deoxy D manno octulosonate 8 phosphate 8 phosphohydrolase c1, EC 3.1.3.45
   H2O + 3-Deoxy-D-manno-octulosonate8-phosphate => Phosphate + KDO  (cytosol_1)
   Genes: CCESR16_IDBA.bin.002.genome.CDS.2892

3. CTP 3 deoxy D manno octulosonate cytidylyltransferase c1, EC 2.7.7.38
   CTP + KDO => PPi + H+ + CMP-KDO  (cytosol_1)
   Genes: CCESR16_IDBA.bin.002.genome.CDS.3157 or CCESR16_IDBA.bin.002.genome.CDS.687

4. CMP 3 deoxy D manno oct 2 ulosonate lipid IVA 3 deoxy D manno oct 2 ulosonate transferase c1, EC 2.4.99.12
   Lipid IV(A) + CMP-KDO => KDO-lipid IV(A) + H+ + CMP  (cytosol_1)
   Genes: unknown gene

5. CMP 3 deoxy D manno oct 2 ulosonate KDO lipid IVA 3 deoxy D manno oct 2 ulosonate transferase c1, EC 2.4.99.13
   CMP-KDO + KDO-lipid IV(A) => CMP + kdo2-lipid iva + H+  (cytosol_1)
   Genes: unknown gene

6. Endotoxin Synthesis (lauroyl transferase), EC 2.3.1.-, 2.3.1.241
   kdo2-lipid iva + Dodecanoyl-ACP => Lauroyl-KDO2-lipid IV(A) + ACP  (cytosol_1)
   Genes: CCESR16_IDBA.bin.002.genome.CDS.3171

7. Endotoxin Synthesis (myristoyl transferase), EC 2.3.1.-
   Myristoyl-ACP + Lauroyl-KDO2-lipid IV(A) => kdo2-lipid a + ACP  (cytosol_1)
   Genes: unknown gene

8. 3 Hydroxytetradecanoly acyl carrier protein UDP N acetyl glucosamine 3 O 3 hydroxytetradecanoyltransferase c1, EC 2.3.1.129
   UDP-N-acetylglucosamine + H+ + HMA => UDP-3-O-(beta-hydroxymyristoyl)-N-acetylglucosamine + ACP  (cytosol_1)
   Genes: CCESR16_IDBA.bin.002.genome.CDS.1498 or CCESR16_IDBA.bin.002.genome.CDS.2215 or CCESR16_IDBA.bin.002.genome.CDS.513

9. UDP 3 O 3R 3 hydroxymyristoyl N acetylglucosamine amidohydrolase c1, EC 3.5.1.108
   H2O + UDP-3-O-(beta-hydroxymyristoyl)-N-acetylglucosamine => UDP-3-O-(beta-hydroxymyristoyl)-D-glucosamine + Acetate  (cytosol_1)
   Genes: unknown gene

10. 3R 3 hydroxymyristoyl acyl carrier protein UDP 3 O 3R 3 hydroxymyristoyl alpha D glucosamine N acetyltransferase c1, EC 2.3.1.191
   UDP-3-O-(beta-hydroxymyristoyl)-D-glucosamine + HMA => UDP-2,3-bis(3-hydroxytetradecanoyl)glucosamine + ACP  (cytosol_1)
   Genes: CCESR16_IDBA.bin.002.genome.CDS.515 or CCESR16_IDBA.bin.002.genome.CDS.511 or CCESR16_IDBA.bin.002.genome.CDS.624

11. UDP 2 3 bis3 hydroxytetradecanoylglucosamine 2 3 bis 3 hydroxytetradecanoyl alpha D glucosaminyl 1 phosphate 2 3 bis3 hydroxytetradecanoyl glucosaminyltransferase c1, EC 2.4.1.182
   UDP-2,3-bis(3-hydroxytetradecanoyl)glucosamine + Lipid X <=> UDP + Lipid A disaccharide  (cytosol_1)
   Genes: CCESR16_IDBA.bin.002.genome.CDS.4430

12. ATP 2 3 2 3 tetrakis3 hydroxytetradecanoyl D glucosaminyl beta D 1 6 glucosaminyl alpha phosphate 4 O phosphotransferase c1, EC 2.7.1.130
   ATP + Lipid A disaccharide <=> ADP + H+ + Lipid IV(A)  (cytosol_1)
   Genes: CCESR16_IDBA.bin.002.genome.CDS.1726

13. UDP 2 3 bis3R 3 hydroxymyristoyl alpha D glucosamine 2 3 bis3R 3 hydroxymyristoyl beta D glucosaminyl 1 phosphate phosphohydrolase c1, EC 3.6.1.54
   H2O + UDP-2,3-bis(3-hydroxytetradecanoyl)glucosamine => 2 H+ + UMP + Lipid X  (cytosol_1)
   Genes: CCESR16_IDBA.bin.002.genome.CDS.4091

14. phosphoenolpyruvate D arabinose 5 phosphate C 1 carboxyvinyltransferase phosphate hydrolysing 2 carboxy 2 oxoethyl forming c2, EC 2.5.1.55, 4.1.2.16
   H2O + Phosphoenolpyruvate + D-Arabinose5-phosphate => Phosphate + 3-Deoxy-D-manno-octulosonate8-phosphate  (cytosol_2)
   Genes: CCESR16_IDBA.bin.001.genome.CDS.5356 or CCESR16_IDBA.bin.001.genome.CDS.5574

15. 3 Deoxy D manno octulosonate 8 phosphate 8 phosphohydrolase c2, EC 3.1.3.45
   H2O + 3-Deoxy-D-manno-octulosonate8-phosphate => Phosphate + KDO  (cytosol_2)
   Genes: CCESR16_IDBA.bin.001.genome.CDS.5179

16. CTP 3 deoxy D manno octulosonate cytidylyltransferase c2, EC 2.7.7.38
   CTP + KDO => PPi + H+ + CMP-KDO  (cytosol_2)
   Genes: CCESR16_IDBA.bin.001.genome.CDS.2931 or (CCESR16_IDBA.bin.001.genome.CDS.2550 or CCESR16_IDBA.bin.001.genome.CDS.627 or CCESR16_IDBA.bin.001.genome.CDS.2897)

17. CMP 3 deoxy D manno oct 2 ulosonate KDO lipid IVA 3 deoxy D manno oct 2 ulosonate transferase c2, EC 2.4.99.13
   CMP-KDO + KDO-lipid IV(A) <=> CMP + H+ + kdo2-lipid iva  (cytosol_2)
   Genes: CCESR16_IDBA.bin.001.genome.CDS.2968

18. Endotoxin Synthesis (lauroyl transferase), EC 2.3.1.-, 2.3.1.241
   kdo2-lipid iva + Dodecanoyl-ACP => Lauroyl-KDO2-lipid IV(A) + ACP  (cytosol_2)
   Genes: CCESR16_IDBA.bin.001.genome.CDS.4790 or CCESR16_IDBA.bin.001.genome.CDS.4791

19. Endotoxin Synthesis (myristoyl transferase), EC 2.3.1.-
   Myristoyl-ACP + Lauroyl-KDO2-lipid IV(A) => kdo2-lipid a + ACP  (cytosol_2)
   Genes: unknown gene

20. CMP 3 deoxy D manno oct 2 ulosonate lipid IVA 3 deoxy D manno oct 2 ulosonate transferase c2, EC 2.4.99.12
   CMP-KDO + Lipid IV(A) <=> CMP + H+ + KDO-lipid IV(A)  (cytosol_2)
   Genes: CCESR16_IDBA.bin.001.genome.CDS.2968

21. 3 Hydroxytetradecanoly acyl carrier protein UDP N acetyl glucosamine 3 O 3 hydroxytetradecanoyltransferase c2, EC 2.3.1.129
   UDP-N-acetylglucosamine + H+ + HMA => UDP-3-O-(beta-hydroxymyristoyl)-N-acetylglucosamine + ACP  (cytosol_2)
   Genes: CCESR16_IDBA.bin.001.genome.CDS.2904

22. UDP 3 O 3R 3 hydroxymyristoyl N acetylglucosamine amidohydrolase c2, EC 3.5.1.108
   H2O + UDP-3-O-(beta-hydroxymyristoyl)-N-acetylglucosamine <=> Acetate + UDP-3-O-(beta-hydroxymyristoyl)-D-glucosamine  (cytosol_2)
   Genes: CCESR16_IDBA.bin.001.genome.CDS.630

23. 3R 3 hydroxymyristoyl acyl carrier protein UDP 3 O 3R 3 hydroxymyristoyl alpha D glucosamine N acetyltransferase c2, EC 2.3.1.191
   UDP-3-O-(beta-hydroxymyristoyl)-D-glucosamine + HMA => UDP-2,3-bis(3-hydroxytetradecanoyl)glucosamine + ACP  (cytosol_2)
   Genes: CCESR16_IDBA.bin.001.genome.CDS.2902

24. UDP 2 3 bis3 hydroxytetradecanoylglucosamine 2 3 bis 3 hydroxytetradecanoyl alpha D glucosaminyl 1 phosphate 2 3 bis3 hydroxytetradecanoyl glucosaminyltransferase c2, EC 2.4.1.182
   UDP-2,3-bis(3-hydroxytetradecanoyl)glucosamine + Lipid X <=> UDP + Lipid A disaccharide  (cytosol_2)
   Genes: CCESR16_IDBA.bin.001.genome.CDS.2905

25. ATP 2 3 2 3 tetrakis3 hydroxytetradecanoyl D glucosaminyl beta D 1 6 glucosaminyl alpha phosphate 4 O phosphotransferase c2, EC 2.7.1.130
   ATP + Lipid A disaccharide <=> ADP + H+ + Lipid IV(A)  (cytosol_2)
   Genes: CCESR16_IDBA.bin.001.genome.CDS.2933

26. UDP 2 3 bis3R 3 hydroxymyristoyl alpha D glucosamine 2 3 bis3R 3 hydroxymyristoyl beta D glucosaminyl 1 phosphate phosphohydrolase c2, EC 3.6.1.54
   H2O + UDP-2,3-bis(3-hydroxytetradecanoyl)glucosamine => 2 H+ + UMP + Lipid X  (cytosol_2)
   Genes: CCESR16_IDBA.bin.001.genome.CDS.2738

27. D glycero beta D manno heptose 7 phosphate aldose ketose isomerase c1, EC 5.3.1.28
   Sedoheptulose7-phosphate => D-Glycero-D-manno-heptose7-phosphate  (cytosol_1)
   Genes: unknown gene

28. ATP D glycero beta D manno heptose 7 phosphate 1 phosphotransferase c1, EC 2.7.1.167
   D-Glycero-D-manno-heptose7-phosphate + ATP => D-Glycero-D-manno-heptose1-7-bisphosphate + H+ + ADP  (cytosol_1)
   Genes: unknown gene

29. D glycero beta D manno heptose 1 7 bisphosphate 7 phosphohydrolase c1, EC 3.1.3.82
   H2O + D-Glycero-D-manno-heptose1-7-bisphosphate => D-Glycero-D-manno-heptose1-phosphate + Phosphate  (cytosol_1)
   Genes: unknown gene

30. ATP D glycero beta D manno heptose 1 phosphate adenylyltransferase c1, EC 2.7.7.70
   D-Glycero-D-manno-heptose1-phosphate + ATP => ADP-D-glycero-D-manno-heptose + PPi  (cytosol_1)
   Genes: unknown gene

31. ADP D glycero D manno heptose 6 epimerase c1, EC 5.1.3.20
   ADP-D-glycero-D-manno-heptose => ADP-L-glycero-D-manno-heptose  (cytosol_1)
   Genes: unknown gene

32. D glycero beta D manno heptose 7 phosphate aldose ketose isomerase c2, EC 5.3.1.28
   Sedoheptulose7-phosphate => D-Glycero-D-manno-heptose7-phosphate  (cytosol_2)
   Genes: unknown gene

33. ATP D glycero beta D manno heptose 7 phosphate 1 phosphotransferase c2, EC 2.7.1.167
   D-Glycero-D-manno-heptose7-phosphate + ATP => ADP + H+ + D-Glycero-D-manno-heptose1-7-bisphosphate  (cytosol_2)
   Genes: unknown gene

34. D glycero beta D manno heptose 1 7 bisphosphate 7 phosphohydrolase c2, EC 3.1.3.82
   H2O + D-Glycero-D-manno-heptose1-7-bisphosphate => Phosphate + D-Glycero-D-manno-heptose1-phosphate  (cytosol_2)
   Genes: CCESR16_IDBA.bin.001.genome.CDS.2679

35. ATP D glycero beta D manno heptose 1 phosphate adenylyltransferase c2, EC 2.7.7.70
   ATP + D-Glycero-D-manno-heptose1-phosphate => PPi + ADP-D-glycero-D-manno-heptose  (cytosol_2)
   Genes: unknown gene

36. ADP D glycero D manno heptose 6 epimerase c2, EC 5.1.3.20
   ADP-D-glycero-D-manno-heptose => ADP-L-glycero-D-manno-heptose  (cytosol_2)
   Genes: unknown gene

Genes: CCESR16_IDBA.bin.002.genome.CDS.1726, CCESR16_IDBA.bin.002.genome.CDS.737, CCESR16_IDBA.bin.002.genome.CDS.2892, CCESR16_IDBA.bin.002.genome.CDS.4430, CCESR16_IDBA.bin.002.genome.CDS.515, CCESR16_IDBA.bin.002.genome.CDS.511, CCESR16_IDBA.bin.002.genome.CDS.624, CCESR16_IDBA.bin.002.genome.CDS.3157, CCESR16_IDBA.bin.002.genome.CDS.687, CCESR16_IDBA.bin.002.genome.CDS.3171, CCESR16_IDBA.bin.002.genome.CDS.1498, CCESR16_IDBA.bin.002.genome.CDS.2215, CCESR16_IDBA.bin.002.genome.CDS.513, CCESR16_IDBA.bin.002.genome.CDS.4091, CCESR16_IDBA.bin.001.genome.CDS.2933, CCESR16_IDBA.bin.001.genome.CDS.5356, CCESR16_IDBA.bin.001.genome.CDS.5574, CCESR16_IDBA.bin.001.genome.CDS.5179, CCESR16_IDBA.bin.001.genome.CDS.2679, CCESR16_IDBA.bin.001.genome.CDS.2905, CCESR16_IDBA.bin.001.genome.CDS.2902, CCESR16_IDBA.bin.001.genome.CDS.630, CCESR16_IDBA.bin.001.genome.CDS.2931, CCESR16_IDBA.bin.001.genome.CDS.2550, CCESR16_IDBA.bin.001.genome.CDS.627, CCESR16_IDBA.bin.001.genome.CDS.2897, CCESR16_IDBA.bin.001.genome.CDS.4790, CCESR16_IDBA.bin.001.genome.CDS.4791, CCESR16_IDBA.bin.001.genome.CDS.2968, CCESR16_IDBA.bin.001.genome.CDS.2904, CCESR16_IDBA.bin.001.genome.CDS.2738

Subsystem: Lipopolysaccharide biosynthesis